One subsystem of S53_minglc_871_04-11-2021 (andreas-wagner-uzh/community-assembly-2022), a genome-scale metabolic model of an organism or community that the file does not name: 4 reactions.
The model file names no subsystems; reactions are grouped by the subsystem or pathway that their identifiers have in BiGG, VMH, KEGG or MetaCyc, so a group may be only a fragment of its pathway.

- H2O + O2 + MTTL <-> H2O2 + Formaldehyde + H2S in the cytosol. Methanethiol:oxygen oxidoreductase, no gene assigned.
- ADP + Sulfate -> Phosphate + APS in the cytosol. ADP:sulfate adenylyltransferase, no gene assigned.
- 2 GSH + APS -> AMP + Sulfite + gthox in the cytosol. AMP,sulfite:glutathione-disulfide oxidoreductase, no gene assigned.
- H2O + O2 + S <-> Sulfite in the cytosol. Sulfur:oxygen oxidoreductase, no gene assigned.

Subsystem: Sulfur metabolism